Fatty acid synthesis in Lactobacillus murinus ASF361
Subsystem of AGORA2 Lactobacillus murinus ASF361, a genome-scale metabolic model of Lactobacillus murinus ASF361, version 2.01. It holds 77 reactions and 3 genes.
Reactions are grouped by the subsystem they have in other AGORA2 strains.

- H+ + Malonyl-[acyl-carrier protein] + Octanoyl-ACP (n-C8:0ACP) => 3-Oxodecanoyl-[acyl-carrier protein] + acyl carrier protein + CO2 in the cytoplasm. 3-oxoacyl-[acyl-carrier-protein] synthase (n-C10:0) (EC 2.3.1.41), encoded by unknown gene and C822_RS10410.
- 3-Oxodecanoyl-[acyl-carrier protein] + H+ + NADPH <=> (R)-3-Hydroxydecanoyl-[acyl-carrier protein] + NADP+ in the cytoplasm. 3-oxoacyl-[acyl-carrier-protein] reductase (n-C10:0) (EC 1.1.1.100), encoded by C822_RS08680 or C822_RS02730.
- 10-methyl-undecanoyl-ACP + H+ + Malonyl-[acyl-carrier protein] => 12-methyl-3-oxo-tridecanoyl-ACP + acyl carrier protein + CO2 in the cytoplasm. 10-methyl-undecanoyl-ACPmalonyl-[acyl-carrier-protein] C-acyltransferase (decarboxylating) (EC 2.3.1.41), encoded by unknown gene and C822_RS10410.
- 12-methyl-3-oxo-tridecanoyl-ACP + H+ + NADPH <=> 12-methyl-3-hydroxy-tridecanoyl-ACP + NADP+ in the cytoplasm. 12-methyl-3-oxo-tridecanoyl-ACPNADP+ oxidoreductase (EC 1.1.1.100), encoded by C822_RS08680 or C822_RS02730.
- Decanoyl-ACP (n-C10:0ACP) + H+ + Malonyl-[acyl-carrier protein] => 3-Oxododecanoyl-[acyl-carrier protein] + acyl carrier protein + CO2 in the cytoplasm. 3-oxoacyl-[acyl-carrier-protein] synthase (n-C12:0) (EC 2.3.1.41), encoded by C822_RS10410 and unknown gene.
- 3-Oxododecanoyl-[acyl-carrier protein] + H+ + NADPH <=> (R)-3-Hydroxydodecanoyl-[acyl-carrier protein] + NADP+ in the cytoplasm. 3-oxoacyl-[acyl-carrier-protein] reductase (n-C12:0) (EC 1.1.1.100), encoded by C822_RS02730 or C822_RS08680.
- 12-methyl-tridecanoyl-ACP + H+ + Malonyl-[acyl-carrier protein] => 14-methyl-3-oxo-pentadecanoyl-ACP + acyl carrier protein + CO2 in the cytoplasm. 12-methyl-tridecanoyl-ACPmalonyl-[acyl-carrier-protein] C-acyltransferase (decarboxylating) (EC 2.3.1.41), encoded by C822_RS10410 and unknown gene.
- 14-methyl-3-oxo-pentadecanoyl-ACP + H+ + NADPH <=> 14-methyl-3-hydroxy-pentadecanoyl-ACP + NADP+ in the cytoplasm. 14-methyl-3-oxo-pentadecanoyl-ACPNADP+ oxidoreductase (EC 1.1.1.100), encoded by C822_RS02730 or C822_RS08680.
- Dodecanoyl-ACP (n-C12:0ACP) + H+ + Malonyl-[acyl-carrier protein] => 3-Oxotetradecanoyl-[acyl-carrier protein] + acyl carrier protein + CO2 in the cytoplasm. 3-oxoacyl-[acyl-carrier-protein] synthase (n-C14:0) (EC 2.3.1.41), encoded by unknown gene and C822_RS10410.
- 3-Oxotetradecanoyl-[acyl-carrier protein] + H+ + NADPH <=> (R)-3-Hydroxytetradecanoyl-[acyl-carrier protein] + NADP+ in the cytoplasm. 3-oxoacyl-[acyl-carrier-protein] reductase (n-C14:0) (EC 1.1.1.100), encoded by C822_RS02730 or C822_RS08680.
- H+ + Malonyl-[acyl-carrier protein] + Myristoyl-ACP (n-C14:0ACP) => 3-Oxohexadecanoyl-[acyl-carrier protein] + acyl carrier protein + CO2 in the cytoplasm. 3-oxoacyl-[acyl-carrier-protein] synthase (n-C16:0) (EC 2.3.1.41), encoded by unknown gene and C822_RS10410.
- 3-Oxohexadecanoyl-[acyl-carrier protein] + H+ + NADPH <=> R-3-hydroxypalmitoyl-[acyl-carrier protein] + NADP+ in the cytoplasm. 3-oxoacyl-[acyl-carrier-protein] reductase (n-C16:0) (EC 1.1.1.100), encoded by C822_RS02730 or C822_RS08680.
- H+ + Malonyl-[acyl-carrier protein] + Palmitoyl-ACP (n-C16:0ACP) => 3-Oxooctadecanoyl-[acyl-carrier protein] + acyl carrier protein + CO2 in the cytoplasm. 3-oxoacyl-[acyl-carrier-protein] synthase (n-C18:0) (EC 2.3.1.41), encoded by C822_RS10410 and unknown gene.
- 3-Oxooctadecanoyl-[acyl-carrier protein] + H+ + NADPH <=> (R)-3-Hydroxyoctadecanoyl-[acyl-carrier protein] + NADP+ in the cytoplasm. 3-oxoacyl-[acyl-carrier-protein] reductase (n-C18:0) (EC 1.1.1.100), encoded by C822_RS08680 or C822_RS02730.
- 2-methylpropionyl-ACP,isobutyryl-ACP + H+ + Malonyl-[acyl-carrier protein] => 4-methyl-3-oxo-pentanoyl-ACP + acyl carrier protein + CO2 in the cytoplasm. 2-methylpropionyl-ACPmalonyl-[acyl-carrier-protein] C-acyltransferase (decarboxylating) (EC 2.3.1.41), encoded by unknown gene and C822_RS10410.
- 4-methyl-3-oxo-pentanoyl-ACP + H+ + NADPH <=> 4-methyl-3-hydroxy-pentanoyl-ACP + NADP+ in the cytoplasm. 4-methyl-3-oxo-pentanoyl-ACPNADP+ oxidoreductase (EC 1.1.1.100), encoded by C822_RS02730 or C822_RS08680.
- 3-methylbutanoyl-ACP,isovaleryl-ACP + H+ + Malonyl-[acyl-carrier protein] => 5-methyl-3-oxo-hexanoyl-ACP + acyl carrier protein + CO2 in the cytoplasm. 3-methylbutanoyl-ACPmalonyl-[acyl-carrier-protein] C-acyltransferase (decarboxylating) (EC 2.3.1.41), encoded by unknown gene and C822_RS10410.
- 5-methyl-3-oxo-hexanoyl-ACP + H+ + NADPH <=> 5-methyl-3-hydroxy-hexanoyl-ACP + NADP+ in the cytoplasm. 5-methyl-3-oxo-hexanoyl-ACPNADP+ oxidoreductase (EC 1.1.1.100), encoded by C822_RS02730 or C822_RS08680.
- 5-methyl-3-hydroxy-hexanoyl-ACP => 5-methyl-trans-hex-2-enoyl-ACP + H2O in the cytoplasm. 5-methyl-3-hydroxy-hexanoyl-ACP hydro-lyase (EC 4.2.1.59), no gene assigned.
- 5-methyl-trans-hex-2-enoyl-ACP + H+ + NADH => 5-methyl-hexanoyl-ACP + NAD+ in the cytoplasm. 5-methyl-trans-hex-2-enoyl-ACPNAD+ oxidoreductase (A-specific) (EC 1.3.1.9), no gene assigned.
- 5-methyl-hexanoyl-ACP + H+ + Malonyl-[acyl-carrier protein] => 7-methyl-3-oxo-octanoyl-ACP + acyl carrier protein + CO2 in the cytoplasm. 5-methyl-hexanoyl-ACPmalonyl-[acyl-carrier-protein] C-acyltransferase (decarboxylating) (EC 2.3.1.41), encoded by unknown gene and C822_RS10410.
- 7-methyl-3-oxo-octanoyl-ACP + H+ + NADPH <=> 7-methyl-3-hydroxy-octanoyl-ACP + NADP+ in the cytoplasm. 7-methyl-3-oxo-octanoyl-ACPNADP+ oxidoreductase (EC 1.1.1.100), encoded by C822_RS02730 or C822_RS08680.
- 7-methyl-3-hydroxy-octanoyl-ACP => 7-methyl-trans-oct-2-enoyl-ACP + H2O in the cytoplasm. 7-methyl-3-hydroxy-octanoyl-ACP hydro-lyase (EC 4.2.1.59), no gene assigned.
- 7-methyl-trans-oct-2-enoyl-ACP + H+ + NADH => 7-methyl-octanoyl-ACP + NAD+ in the cytoplasm. 7-methyl-trans-oct-2-enoyl-ACPNAD+ oxidoreductase (A-specific) (EC 1.3.1.9), no gene assigned.
- 7-methyl-octanoyl-ACP + H+ + Malonyl-[acyl-carrier protein] => 9-methyl-3-oxo-decanoyl-ACP + acyl carrier protein + CO2 in the cytoplasm. 7-methyl-octanoyl-ACPmalonyl-[acyl-carrier-protein] C-acyltransferase (decarboxylating) (EC 2.3.1.41), encoded by C822_RS10410 and unknown gene.
- 9-methyl-3-oxo-decanoyl-ACP + H+ + NADPH <=> 9-methyl-3-hydroxy-decanoyl-ACP + NADP+ in the cytoplasm. 9-methyl-3-oxo-decanoyl-ACPNADP+ oxidoreductase (EC 1.1.1.100), encoded by C822_RS08680 or C822_RS02730.
- 9-methyl-3-hydroxy-decanoyl-ACP => 9-methyl-trans-dec-2-enoyl-ACP + H2O in the cytoplasm. 9-methyl-3-hydroxy-decanoyl-ACP hydro-lyase (EC 4.2.1.59), no gene assigned.
- 9-methyl-trans-dec-2-enoyl-ACP + H+ + NADH => 9-methyl-decanoyl-ACP + NAD+ in the cytoplasm. 9-methyl-trans-dec-2-enoyl-ACPNAD+ oxidoreductase (A-specific) (EC 1.3.1.9), no gene assigned.
- 9-methyl-decanoyl-ACP + H+ + Malonyl-[acyl-carrier protein] => 11-methyl-3-oxo-dodecanoyl-ACP + acyl carrier protein + CO2 in the cytoplasm. 9-methyl-decanoyl-ACPmalonyl-[acyl-carrier-protein] C-acyltransferase (decarboxylating) (EC 2.3.1.41), encoded by C822_RS10410 and unknown gene.
- 11-methyl-3-oxo-dodecanoyl-ACP + H+ + NADPH <=> 11-methyl-3-hydroxy-dodecanoyl-ACP + NADP+ in the cytoplasm. 11-methyl-3-oxo-dodecanoyl-ACPNADP+ oxidoreductase (EC 1.1.1.100), encoded by C822_RS02730 or C822_RS08680.
- 11-methyl-3-hydroxy-dodecanoyl-ACP => 11-methyl-trans-dodec-2-enoyl-ACP + H2O in the cytoplasm. 11-methyl-3-hydroxy-dodecanoyl-ACP hydro-lyase (EC 4.2.1.59), no gene assigned.
- 11-methyl-trans-dodec-2-enoyl-ACP + H+ + NADH => 11-methyl-dodecanoyl-ACP + NAD+ in the cytoplasm. 11-methyl-trans-dodec-2-enoyl-ACPNAD+ oxidoreductase (A-specific) (EC 1.3.1.9), no gene assigned.
- 11-methyl-dodecanoyl-ACP + H+ + Malonyl-[acyl-carrier protein] => 13-methyl-3-oxo-tetra-decanoyl-ACP + acyl carrier protein + CO2 in the cytoplasm. 11-methyl-dodecanoyl-ACPmalonyl-[acyl-carrier-protein] C-acyltransferase (decarboxylating) (EC 2.3.1.41), encoded by unknown gene and C822_RS10410.
- 13-methyl-3-oxo-tetra-decanoyl-ACP + H+ + NADPH <=> 13-methyl-3-hydroxy-tetra-decanoyl-ACP + NADP+ in the cytoplasm. 13-methyl-3-oxo-tetra-decanoyl-ACPNADP+ oxidoreductase (EC 1.1.1.100), encoded by C822_RS08680 or C822_RS02730.
- 13-methyl-3-hydroxy-tetra-decanoyl-ACP => 13-methyl-trans-tetra-dec-2-enoyl-ACP + H2O in the cytoplasm. 13-methyl-3-hydroxy-tetra-decanoyl-ACP hydro-lyase (EC 4.2.1.59), no gene assigned.
- 13-methyl-trans-tetra-dec-2-enoyl-ACP + H+ + NADH => 13-methyl-tetra-decanoyl-ACP + NAD+ in the cytoplasm. 13-methyl-trans-tetra-dec-2-enoyl-ACPNAD+ oxidoreductase (A-specific) (EC 1.3.1.9), no gene assigned.
- 13-methyl-tetra-decanoyl-ACP + H+ + Malonyl-[acyl-carrier protein] => 15-methyl-3-oxo-hexa-decanoyl-ACP + acyl carrier protein + CO2 in the cytoplasm. 13-methyl-tetra-decanoyl-ACPmalonyl-[acyl-carrier-protein] C-acyltransferase (decarboxylating) (EC 2.3.1.41), encoded by unknown gene and C822_RS10410.
- 15-methyl-3-oxo-hexa-decanoyl-ACP + H+ + NADPH <=> 15-methyl-3-hydroxy-hexa-decanoyl-ACP + NADP+ in the cytoplasm. 15-methyl-3-oxo-hexa-decanoyl-ACPNADP+ oxidoreductase (EC 1.1.1.100), encoded by C822_RS08680 or C822_RS02730.
- 15-methyl-3-hydroxy-hexa-decanoyl-ACP => 15-methyl-trans-hexa-dec-2-enoyl-ACP + H2O in the cytoplasm. 15-methyl-3-hydroxy-hexa-decanoyl-ACP hydro-lyase (EC 4.2.1.59), no gene assigned.
- 15-methyl-trans-hexa-dec-2-enoyl-ACP + H+ + NADH => 15-methyl-hexa-decanoyl-ACP + NAD+ in the cytoplasm. 15-methyl-trans-hexa-dec-2-enoyl-ACPNAD+ oxidoreductase (A-specific) (EC 1.3.1.9), no gene assigned.
- 2-methylbutanoyl-ACP,2-methylbutyryl-ACP + H+ + Malonyl-[acyl-carrier protein] => 4-methyl-3-oxo-hexanoyl-ACP + acyl carrier protein + CO2 in the cytoplasm. 4-methyl-3-oxo-hexanoyl-ACPmalonyl-[acyl-carrier-protein] C-acyltransferase (decarboxylating) (EC 2.3.1.41), encoded by unknown gene and C822_RS10410.
- 4-methyl-3-oxo-hexanoyl-ACP + H+ + NADPH <=> 4-methyl-3-hydroxy-hexanoyl-ACP + NADP+ in the cytoplasm. 4-methyl-3-oxo-hexanoyl-ACPNADP+ oxidoreductase (EC 1.1.1.100), encoded by C822_RS08680 or C822_RS02730.
- 4-methyl-3-hydroxy-hexanoyl-ACP => 4-methyl-trans-hex-2-enoyl-ACP + H2O in the cytoplasm. 4-methyl-3-hydroxy-hexanoyl-ACP hydro-lyase (EC 4.2.1.59), no gene assigned.
- 4-methyl-trans-hex-2-enoyl-ACP + H+ + NADH => 4-methyl-hexanoyl-ACP + NAD+ in the cytoplasm. 4-methyl-trans-hex-2-enoyl-ACPNAD+ oxidoreductase (A-specific) (EC 1.3.1.9), no gene assigned.
- 4-methyl-hexanoyl-ACP + H+ + Malonyl-[acyl-carrier protein] => 6-methyl-3-oxo-octanoyl-ACP + acyl carrier protein + CO2 in the cytoplasm. 4-methyl-hexanoyl-ACPmalonyl-[acyl-carrier-protein] C-acyltransferase (decarboxylating) (EC 2.3.1.41), encoded by C822_RS10410 and unknown gene.
- 6-methyl-3-oxo-octanoyl-ACP + H+ + NADPH <=> 6-methyl-3-hydroxy-octanoyl-ACP + NADP+ in the cytoplasm. 6-methyl-3-oxo-octanoyl-ACPNADP+ oxidoreductase (EC 1.1.1.100), encoded by C822_RS08680 or C822_RS02730.
- 6-methyl-3-hydroxy-octanoyl-ACP => 6-methyl-trans-oct-2-enoyl-ACP + H2O in the cytoplasm. 6-methyl-3-hydroxy-octanoyl-ACP hydro-lyase (EC 4.2.1.59), no gene assigned.
- 6-methyl-trans-oct-2-enoyl-ACP + H+ + NADH => 6-methyl-octanoyl-ACP + NAD+ in the cytoplasm. 6-methyl-trans-oct-2-enoyl-ACPNAD+ oxidoreductase (A-specific) (EC 1.3.1.9), no gene assigned.
- 6-methyl-octanoyl-ACP + H+ + Malonyl-[acyl-carrier protein] => 8-methyl-3-oxo-decanoyl-ACP + acyl carrier protein + CO2 in the cytoplasm. 6-methyl-octanoyl-ACPmalonyl-[acyl-carrier-protein] C-acyltransferase (decarboxylating) (EC 2.3.1.41), encoded by C822_RS10410 and unknown gene.
- 8-methyl-3-oxo-decanoyl-ACP + H+ + NADPH <=> 8-methyl-3-hydroxy-decanoyl-ACP + NADP+ in the cytoplasm. 8-methyl-3-oxo-decanoyl-ACPNADP+ oxidoreductase (EC 1.1.1.100), encoded by C822_RS08680 or C822_RS02730.
- 8-methyl-3-hydroxy-decanoyl-ACP => 8-methyl-trans-dec-2-enoyl-ACP + H2O in the cytoplasm. 8-methyl-3-hydroxy-decanoyl-ACP hydro-lyase (EC 4.2.1.59), no gene assigned.
- 8-methyl-trans-dec-2-enoyl-ACP + H+ + NADH => 8-methyl-decanoyl-ACP + NAD+ in the cytoplasm. 8-methyl-trans-dec-2-enoyl-ACPNAD+ oxidoreductase (A-specific) (EC 1.3.1.9), no gene assigned.
- 8-methyl-decanoyl-ACP + H+ + Malonyl-[acyl-carrier protein] => 10-methyl-3-oxo-dodecanoyl-ACP + acyl carrier protein + CO2 in the cytoplasm. 8-methyl-decanoyl-ACPmalonyl-[acyl-carrier-protein] C-acyltransferase (decarboxylating) (EC 2.3.1.41), encoded by C822_RS10410 and unknown gene.
- 10-methyl-3-oxo-dodecanoyl-ACP + H+ + NADPH <=> 10-methyl-3-hydroxy-dodecanoyl-ACP + NADP+ in the cytoplasm. 10-methyl-3-oxo-dodecanoyl-ACPNADP+ oxidoreductase (EC 1.1.1.100), encoded by C822_RS08680 or C822_RS02730.
- 10-methyl-3-hydroxy-dodecanoyl-ACP => 10-methyl-trans-dodec-2-enoyl-ACP + H2O in the cytoplasm. 10-methyl-3-hydroxy-dodecanoyl-ACP hydro-lyase (EC 4.2.1.59), no gene assigned.
- 10-methyl-trans-dodec-2-enoyl-ACP + H+ + NADH => 10-methyl-dodecanoyl-ACP + NAD+ in the cytoplasm. 10-methyl-trans-dodec-2-enoyl-ACPNAD+ oxidoreductase (A-specific) (EC 1.3.1.9), no gene assigned.
- 10-methyl-dodecanoyl-ACP + H+ + Malonyl-[acyl-carrier protein] => 12-methyl-3-oxo-tetra-decanoyl-ACP + acyl carrier protein + CO2 in the cytoplasm. 10-methyl-dodecanoyl-ACPmalonyl-[acyl-carrier-protein] C-acyltransferase (decarboxylating) (EC 2.3.1.41), encoded by unknown gene and C822_RS10410.
- 12-methyl-3-oxo-tetra-decanoyl-ACP + H+ + NADPH <=> 12-methyl-3-hydroxy-tetra-decanoyl-ACP + NADP+ in the cytoplasm. 12-methyl-3-oxo-tetra-decanoyl-ACPNADP+ oxidoreductase (EC 1.1.1.100), encoded by C822_RS08680 or C822_RS02730.
- 12-methyl-3-hydroxy-tetra-decanoyl-ACP => 12-methyl-trans-tetra-dec-2-enoyl-ACP + H2O in the cytoplasm. 12-methyl-3-hydroxy-tetra-decanoyl-ACP hydro-lyase (EC 4.2.1.59), no gene assigned.
- 12-methyl-trans-tetra-dec-2-enoyl-ACP + H+ + NADH => 12-methyl-tetra-decanoyl-ACP + NAD+ in the cytoplasm. 12-methyl-trans-tetra-dec-2-enoyl-ACPNAD+ oxidoreductase (A-specific) (EC 1.3.1.9), no gene assigned.
- 12-methyl-tetra-decanoyl-ACP + H+ + Malonyl-[acyl-carrier protein] => 14-methyl-3-oxo-hexa-decanoyl-ACP + acyl carrier protein + CO2 in the cytoplasm. 12-methyl-tetra-decanoyl-ACPmalonyl-[acyl-carrier-protein] C-acyltransferase (decarboxylating) (EC 2.3.1.41), encoded by C822_RS10410 and unknown gene.
- 14-methyl-3-oxo-hexa-decanoyl-ACP + H+ + NADPH <=> 14-methyl-3-hydroxy-hexa-decanoyl-ACP + NADP+ in the cytoplasm. 14-methyl-3-oxo-hexa-decanoyl-ACPNADP+ oxidoreductase (EC 1.1.1.100), encoded by C822_RS08680 or C822_RS02730.
- 14-methyl-3-hydroxy-hexa-decanoyl-ACP => 14-methyl-trans-hexa-dec-2-enoyl-ACP + H2O in the cytoplasm. 14-methyl-3-hydroxy-hexa-decanoyl-ACP hydro-lyase (EC 4.2.1.59), no gene assigned.
- 14-methyl-trans-hexa-dec-2-enoyl-ACP + H+ + NADH => 14-methyl-hexa-decanoyl-ACP + NAD+ in the cytoplasm. 14-methyl-trans-hexa-dec-2-enoyl-ACPNAD+ oxidoreductase (A-specific) (EC 1.3.1.9), no gene assigned.
- 4-methyl-pentanoyl-ACP + H+ + Malonyl-[acyl-carrier protein] => 6-methyl-3-oxo-heptanoyl-ACP + acyl carrier protein + CO2 in the cytoplasm. 4-methyl-pentanoyl-ACPmalonyl-[acyl-carrier-protein] C-acyltransferase (decarboxylating) (EC 2.3.1.41), encoded by C822_RS10410 and unknown gene.
- 6-methyl-3-oxo-heptanoyl-ACP + H+ + NADPH <=> 6-methyl-3-hydroxy-heptanoyl-ACP + NADP+ in the cytoplasm. 6-methyl-3-oxo-heptanoyl-ACPNADP+ oxidoreductase (EC 1.1.1.100), encoded by C822_RS02730 or C822_RS08680.
- Butyryl-ACP (n-C4:0ACP) + H+ + Malonyl-[acyl-carrier protein] => 3-Oxohexanoyl-[acyl-carrier protein] + acyl carrier protein + CO2 in the cytoplasm. 3-oxoacyl-[acyl-carrier-protein] synthase (n-C6:0) (EC 2.3.1.41), encoded by C822_RS10410 and unknown gene.
- 3-Oxohexanoyl-[acyl-carrier protein] + H+ + NADPH <=> (R)-3-Hydroxyhexanoyl-[acyl-carrier protein] + NADP+ in the cytoplasm. 3-oxoacyl-[acyl-carrier-protein] reductase (n-C6:0) (EC 1.1.1.100), encoded by C822_RS08680 or C822_RS02730.
- 6-methyl-heptanoyl-ACP + H+ + Malonyl-[acyl-carrier protein] => 8-methyl-3-oxo-nonanoyl-ACP + acyl carrier protein + CO2 in the cytoplasm. 6-methyl-heptanoyl-ACPmalonyl-[acyl-carrier-protein] C-acyltransferase (decarboxylating) (EC 2.3.1.41), encoded by C822_RS10410 and unknown gene.
- 8-methyl-3-oxo-nonanoyl-ACP + H+ + NADPH <=> 8-methyl-3-hydroxy-nonanoyl-ACP + NADP+ in the cytoplasm. 8-methyl-3-oxo-nonanoyl-ACPNADP+ oxidoreductase (EC 1.1.1.100), encoded by C822_RS02730 or C822_RS08680.
- H+ + Hexanoyl-ACP (n-C6:0ACP) + Malonyl-[acyl-carrier protein] => 3-Oxooctanoyl-[acyl-carrier protein] + acyl carrier protein + CO2 in the cytoplasm. 3-oxoacyl-[acyl-carrier-protein] synthase (n-C8:0) (EC 2.3.1.41), encoded by C822_RS10410 and unknown gene.
- 3-Oxooctanoyl-[acyl-carrier protein] + H+ + NADPH <=> (R)-3-Hydroxyoctanoyl-[acyl-carrier protein] + NADP+ in the cytoplasm. 3-oxoacyl-[acyl-carrier-protein] reductase (n-C8:0) (EC 1.1.1.100), encoded by C822_RS02730 or C822_RS08680.
- 8-methyl-nonanoyl-ACP + H+ + Malonyl-[acyl-carrier protein] => 10-methyl-3-oxo-undecanoyl-ACP + acyl carrier protein + CO2 in the cytoplasm. 8-methyl-nonanoyl-ACPmalonyl-[acyl-carrier-protein] C-acyltransferase (decarboxylating) (EC 2.3.1.41), encoded by C822_RS10410 and unknown gene.
- 10-methyl-3-oxo-undecanoyl-ACP + H+ + NADPH <=> 10-methyl-3-hydroxy-undecanoyl-ACP + NADP+ in the cytoplasm. 10-methyl-3-oxo-undecanoyl-ACPNADP+ oxidoreductase (EC 1.1.1.100), encoded by C822_RS02730 or C822_RS08680.
- Acetyl-ACP + H+ + Malonyl-[acyl-carrier protein] => acyl carrier protein + Acetoacetyl-ACP + CO2 in the cytoplasm. beta-ketoacyl-ACP synthase (EC 2.3.1.41), encoded by unknown gene and C822_RS10410.
- Acetoacetyl-ACP + H+ + NADPH <=> (3R)-3-Hydroxyacyl-[acyl-carrier protein] + NADP+ in the cytoplasm. 3-oxoacyl-[acyl-carrier-protein] reductase (n-C4:0) (EC 1.1.1.100), encoded by C822_RS08680 or C822_RS02730.
- Acetoacetyl-ACP + 23 H+ + 7 Malonyl-[acyl-carrier protein] + 16 NADPH => 7 acyl carrier protein + 7 CO2 + 8 H2O + 16 NADP+ + Octadecanoyl-ACP (n-C18:0ACP) in the cytoplasm. Fatty acid biosynthesis (n-C18:0), no gene assigned.

Genes: C822_RS08680, C822_RS02730, C822_RS10410